Pathway: RNA polymerase - Rhodospirillum rubrum F11
KEGG pathway rrf03020
Organism: Rhodospirillum rubrum F11 (Prokaryotes > Bacteria > Alphaproteobacteria > Rhodospirillum)
Derived from the reference map by orthology, which does not show that the pathway is active here.
Class: Genetic Information Processing > Transcription

[Genes]
* rpoB (F11_13840): DNA-directed RNA polymerase subunit beta [K03043; EC 2.7.7.6]
* F11_13835: DNA-directed RNA polymerase subunit beta' [K03046; EC 2.7.7.6]
* F11_13685: DNA-directed RNA polymerase subunit alpha [K03040; EC 2.7.7.6]
* rpoZ (F11_09545): DNA-directed RNA polymerase subunit omega [K03060; EC 2.7.7.6]
